Metabolic pathways - Humisphaera borealis (part 2 of 7)
KEGG pathway hbs01100
Organism: Humisphaera borealis (Prokaryotes > Bacteria > Planctomycetota > Humisphaera)
Genes are placed on KEGG's reference pathway by orthology. The organism may not use every step.

PreQ1 biosynthesis, GTP => 7-Aminomethyl-7-deazaguanine (module M00988, complete in this genome):
Step 6: 6-Carboxy-5,6,7,8-tetrahydropterin <=> 7-Carboxy-7-carbaguanine. 6-Carboxy-5,6,7,8-tetrahydropterin <=> 7-Carboxy-7-carbaguanine + Ammonia (R10002, EC 4.3.99.3). Catalysed by 7-carboxy-7-deazaguanine synthase: IPV69_07040.
Step 7: 7-Carboxy-7-carbaguanine <=> 7-Cyano-7-carbaguanine. 2 ATP + Ammonia + 7-Carboxy-7-carbaguanine <=> 2 AMP + 2 Diphosphate + 7-Cyano-7-carbaguanine (R09978, EC 6.3.4.20). Catalysed by 7-cyano-7-deazaguanine synthase: IPV69_09280, queC (IPV69_17825).
Step 8: 7-Cyano-7-carbaguanine <=> 7-Aminomethyl-7-carbaguanine. 7-Aminomethyl-7-carbaguanine + 2 NADP+ <=> 7-Cyano-7-carbaguanine + 2 NADPH + 2 H+ (R07605, EC 1.7.1.13). Catalysed by 7-cyano-7-deazaguanine reductase: queF (IPV69_25575).

Shikimate pathway, phosphoenolpyruvate + erythrose-4P => chorismate (module M00022, complete in this genome):
Step 1: Phosphoenolpyruvate + D-Erythrose 4-phosphate <=> 2-Dehydro-3-deoxy-D-arabino-heptonate 7-phosphate. Phosphoenolpyruvate + D-Erythrose 4-phosphate + H2O <=> 2-Dehydro-3-deoxy-D-arabino-heptonate 7-phosphate + Orthophosphate (R01826, EC 2.5.1.54). Catalysed by 3-deoxy-7-phosphoheptulonate synthase: aroF (IPV69_21975), aroF (IPV69_22100).
Step 2: 2-Dehydro-3-deoxy-D-arabino-heptonate 7-phosphate <=> 3-Dehydroquinate. 2-Dehydro-3-deoxy-D-arabino-heptonate 7-phosphate <=> 3-Dehydroquinate + Orthophosphate (R03083, EC 4.2.3.4). Catalysed by 3-dehydroquinate synthase: aroB (IPV69_21865).
Step 3: 3-Dehydroquinate <=> 3-Dehydroshikimate. 3-Dehydroquinate <=> 3-Dehydroshikimate + H2O (R03084, EC 4.2.1.10). Catalysed by 3-dehydroquinate dehydratase / shikimate dehydrogenase: IPV69_07160.
Step 4: 3-Dehydroshikimate <=> Shikimate. Shikimate + NADP+ <=> 3-Dehydroshikimate + NADPH + H+ (R02413, EC 1.1.1.25). Catalysed by 3-dehydroquinate dehydratase / shikimate dehydrogenase: IPV69_07160.
Step 5: Shikimate <=> Shikimate 3-phosphate. ATP + Shikimate <=> ADP + Shikimate 3-phosphate (R02412, EC 2.7.1.71). Catalysed by shikimate kinase: IPV69_20640.
Step 6: Shikimate 3-phosphate <=> 5-O-(1-Carboxyvinyl)-3-phosphoshikimate. Phosphoenolpyruvate + Shikimate 3-phosphate <=> Orthophosphate + 5-O-(1-Carboxyvinyl)-3-phosphoshikimate (R03460, EC 2.5.1.19). Catalysed by 3-phosphoshikimate 1-carboxyvinyltransferase: aroA (IPV69_11750).
Step 7: 5-O-(1-Carboxyvinyl)-3-phosphoshikimate <=> Chorismate. 5-O-(1-Carboxyvinyl)-3-phosphoshikimate <=> Chorismate + Orthophosphate (R01714, EC 4.2.3.5). Catalysed by chorismate synthase: aroC (IPV69_01490).

Lycopene biosynthesis, geranylgeranyl-PP => lycopene (module M00097, complete in this genome):
Step 1: Geranylgeranyl diphosphate <=> Prephytoene diphosphate. 2 Geranylgeranyl diphosphate <=> Diphosphate + Prephytoene diphosphate (R02065, EC 2.5.1.32). Catalysed by 15-cis-phytoene synthase: IPV69_01560, IPV69_04900.
Step 2: Prephytoene diphosphate <=> 15-cis-Phytoene. Prephytoene diphosphate <=> Diphosphate + 15-cis-Phytoene (R04218, EC 2.5.1.32). Catalysed by 15-cis-phytoene synthase: IPV69_01560, IPV69_04900.
Step 3: 15-cis-Phytoene <=> 15,9'-dicis-Phytofluene. Reaction R09653. No gene is listed for this step.
Step 4: 15,9'-dicis-Phytofluene <=> 9,15,9'-tricis-zeta-Carotene. Reaction R09654. No gene is listed for this step.
Step 5: 9,15,9'-tricis-zeta-Carotene <=> 9,9'-dicis-zeta-Carotene. Reaction R09655. No gene is listed for this step.
Step 6: 9,9'-dicis-zeta-Carotene <=> 7,9,9'-tricis-Neurosporene. Reaction R09656. No gene is listed for this step.
Step 7: 7,9,9'-tricis-Neurosporene <=> 7,9,7',9'-tetracis-Lycopene. Reaction R09658. No gene is listed for this step.
Step 8: 7,9,7',9'-tetracis-Lycopene <=> Lycopene. Reaction R07512. No gene is listed for this step.
Step 9: From the product of step 2: 15-cis-Phytoene <=> all-trans-Phytofluene. 15-cis-Phytoene + Acceptor <=> all-trans-Phytofluene + Reduced acceptor (R09692, EC 1.3.99.28, 1.3.99.29, 1.3.99.31). Catalysed by phytoene desaturase: crtI (IPV69_09185).
Step 10: all-trans-Phytofluene <=> all-trans-zeta-Carotene. all-trans-Phytofluene + Acceptor <=> all-trans-zeta-Carotene + Reduced acceptor (R04787, EC 1.3.99.28, 1.3.99.29, 1.3.99.31). Catalysed by phytoene desaturase: crtI.
Step 11: all-trans-zeta-Carotene <=> all-trans-Neurosporene. all-trans-zeta-Carotene + Reduced acceptor + Oxygen <=> all-trans-Neurosporene + 2 H2O + Acceptor (R04798, EC 1.3.99.26, 1.3.99.28, 1.3.99.31). Catalysed by phytoene desaturase: crtI.
Step 12: all-trans-Neurosporene <=> Lycopene. all-trans-Neurosporene + Reduced acceptor + Oxygen <=> Lycopene + Acceptor + 2 H2O (R04800, EC 1.3.99.26, 1.3.99.31). Catalysed by phytoene desaturase: crtI.

Ornithine biosynthesis, glutamate => ornithine (module M00028, complete in this genome):
Step 1: L-Glutamate <=> N-Acetyl-L-glutamate. Acetyl-CoA + L-Glutamate <=> CoA + N-Acetyl-L-glutamate (R00259, EC 2.3.1.1). Catalysed by amino-acid N-acetyltransferase: IPV69_09460; glutamate N-acetyltransferase / amino-acid N-acetyltransferase: argJ (IPV69_14310).
Step 2: N-Acetyl-L-glutamate <=> N-Acetyl-L-glutamate 5-phosphate. ATP + N-Acetyl-L-glutamate <=> ADP + N-Acetyl-L-glutamate 5-phosphate (R02649, EC 2.7.2.8). Catalysed by acetylglutamate kinase: argB (IPV69_16350).
Step 3: N-Acetyl-L-glutamate 5-phosphate <=> N-Acetyl-L-glutamate 5-semialdehyde. N-Acetyl-L-glutamate 5-semialdehyde + Orthophosphate + NADP+ <=> N-Acetyl-L-glutamate 5-phosphate + NADPH + H+ (R03443, EC 1.2.1.38). Catalysed by N-acetyl-gamma-glutamyl-phosphate reductase: IPV69_19300.
Step 4: N-Acetyl-L-glutamate 5-semialdehyde <=> N-Acetylornithine. N-Acetylornithine + 2-Oxoglutarate <=> N-Acetyl-L-glutamate 5-semialdehyde + L-Glutamate (R02283, EC 2.6.1.11). Catalysed by acetylornithine/N-succinyldiaminopimelate aminotransferase: IPV69_07120.
Step 5: N-Acetylornithine <=> L-Ornithine. N-Acetylornithine + L-Glutamate <=> L-Ornithine + N-Acetyl-L-glutamate (R02282, EC 2.3.1.35). Catalysed by glutamate N-acetyltransferase / amino-acid N-acetyltransferase: argJ.

Guanine ribonucleotide biosynthesis, IMP => GDP,GTP (module M00050, complete in this genome):
Step 1: IMP <=> Xanthosine 5'-phosphate. IMP + NAD+ + H2O <=> Xanthosine 5'-phosphate + NADH + H+ (R01130, EC 1.1.1.205). Catalysed by IMP dehydrogenase: guaB (IPV69_05755).
Step 2: Xanthosine 5'-phosphate <=> GMP. ATP + Xanthosine 5'-phosphate + Ammonia <=> AMP + Diphosphate + GMP (R01230, EC 6.3.5.2). Catalysed by GMP synthase (glutamine-hydrolysing): guaA (IPV69_15825). Alternatively: ATP + Xanthosine 5'-phosphate + L-Glutamine + H2O <=> AMP + Diphosphate + GMP + L-Glutamate (R01231, EC 6.3.5.2). Catalysed by GMP synthase (glutamine-hydrolysing): guaA.
Step 3: GMP <=> GDP. ATP + GMP <=> ADP + GDP (R00332, EC 2.7.4.8). Catalysed by guanylate kinase: gmk (IPV69_21955).
Step 4: GDP <=> GTP. ATP + GDP <=> ADP + GTP (R00330, EC 2.7.4.6). Catalysed by nucleoside-diphosphate kinase: ndk (IPV69_25120).

Pyrimidine ribonucleotide biosynthesis, UMP => UDP/UTP,CDP/CTP (module M00052, complete in this genome):
Step 1: UMP <=> UDP. ATP + UMP <=> ADP + UDP (R00158, EC 2.7.4.22). Catalysed by uridylate kinase: IPV69_20650.
Step 2: UDP <=> UTP. ATP + UDP <=> ADP + UTP (R00156, EC 2.7.4.6). Catalysed by nucleoside-diphosphate kinase: ndk.
Step 3: UTP <=> CTP. ATP + UTP + Ammonia <=> ADP + Orthophosphate + CTP (R00571, EC 6.3.4.2). Catalysed by CTP synthase: IPV69_23115. Alternatively: ATP + UTP + L-Glutamine + H2O <=> ADP + Orthophosphate + CTP + L-Glutamate (R00573, EC 6.3.4.2). Catalysed by CTP synthase: IPV69_23115.
Step 4: CTP <=> CDP. ATP + CDP <=> ADP + CTP (R00570, EC 2.7.4.6). Catalysed by nucleoside-diphosphate kinase: ndk.

ADP-LDmanHep biosynthesis, sedoheptulose-7P => ADP-LDmanHep (module M00064, complete in this genome):
Step 1: Sedoheptulose 7-phosphate <=> D-glycero-beta-D-manno-Heptose 7-phosphate (R05645, EC 5.3.1.28). Catalysed by D-sedoheptulose 7-phosphate isomerase: IPV69_10370, IPV69_25945.
Step 2: D-glycero-beta-D-manno-Heptose 7-phosphate <=> D-glycero-beta-D-manno-Heptose 1,7-bisphosphate. ATP + D-glycero-beta-D-manno-Heptose 7-phosphate <=> ADP + D-glycero-beta-D-manno-Heptose 1,7-bisphosphate (R05646, EC 2.7.1.167). Catalysed by D-beta-D-heptose 7-phosphate kinase / D-beta-D-heptose 1-phosphate adenosyltransferase: rfaE2 (IPV69_09095).
Step 3: D-glycero-beta-D-manno-Heptose 1,7-bisphosphate <=> D-glycero-beta-D-manno-Heptose 1-phosphate. D-glycero-beta-D-manno-Heptose 1,7-bisphosphate + H2O <=> D-glycero-beta-D-manno-Heptose 1-phosphate + Orthophosphate (R05647, EC 3.1.3.82). Catalysed by D-glycero-D-manno-heptose 1,7-bisphosphate phosphatase: IPV69_10360.
Step 4: D-glycero-beta-D-manno-Heptose 1-phosphate <=> ADP-D-glycero-beta-D-manno-heptose. ATP + D-glycero-beta-D-manno-Heptose 1-phosphate <=> Diphosphate + ADP-D-glycero-beta-D-manno-heptose (R05644, EC 2.7.7.70). Catalysed by D-beta-D-heptose 7-phosphate kinase / D-beta-D-heptose 1-phosphate adenosyltransferase: rfaE2.
Step 5: ADP-D-glycero-beta-D-manno-heptose <=> ADP-L-glycero-beta-D-manno-heptose (R05176, EC 5.1.3.20). Catalysed by ADP-L-glycero-D-manno-heptose 6-epimerase: rfaD (IPV69_26160).

Pentose phosphate pathway, oxidative phase, glucose-6P => ribulose-5P (module M00006, complete in this genome):
Step 1: beta-D-Glucose 6-phosphate <=> D-Glucono-1,5-lactone 6-phosphate. beta-D-Glucose 6-phosphate + NADP+ <=> D-Glucono-1,5-lactone 6-phosphate + NADPH + H+ (R02736, EC 1.1.1.363, 1.1.1.49). Catalysed by glucose-6-phosphate 1-dehydrogenase: zwf (IPV69_12800). Alternatively: beta-D-Glucose 6-phosphate + NAD+ <=> D-Glucono-1,5-lactone 6-phosphate + NADH + H+ (R10907, EC 1.1.1.363, 1.1.1.388). Catalysed by glucose-6-phosphate 1-dehydrogenase: zwf; NAD+ dependent glucose-6-phosphate dehydrogenase: IPV69_22805.
Step 2: D-Glucono-1,5-lactone 6-phosphate <=> 6-Phospho-D-gluconate. D-Glucono-1,5-lactone 6-phosphate + H2O <=> 6-Phospho-D-gluconate (R02035, EC 3.1.1.31). Catalysed by 6-phosphogluconolactonase: pgl (IPV69_05450); 6-phosphogluconolactonase: IPV69_08490, IPV69_10560.
Step 3: 6-Phospho-D-gluconate <=> D-Ribulose 5-phosphate. 6-Phospho-D-gluconate + NADP+ <=> D-Ribulose 5-phosphate + CO2 + NADPH + H+ (R01528, EC 1.1.1.44). Catalysed by 6-phosphogluconate dehydrogenase: gndA (IPV69_06510). Alternatively: 6-Phospho-D-gluconate + NAD+ <=> D-Ribulose 5-phosphate + CO2 + NADH + H+ (R10221, EC 1.1.1.343). Catalysed by 6-phosphogluconate dehydrogenase: gndA.

NAD biosynthesis, aspartate => quinolinate => NAD (module M00115, complete in this genome):
Step 1: L-Aspartate <=> Iminoaspartate. L-Aspartate + Oxygen <=> Iminoaspartate + Hydrogen peroxide (R00481, EC 1.4.3.16). Catalysed by L-aspartate oxidase: nadB (IPV69_15695).
Step 2: Iminoaspartate <=> Quinolinate. Quinolinate + 2 H2O + Orthophosphate <=> Iminoaspartate + Glycerone phosphate (R04292, EC 2.5.1.72). Catalysed by quinolinate synthase: nadA (IPV69_07315).
Step 3: Quinolinate <=> Nicotinate D-ribonucleotide. Nicotinate D-ribonucleotide + Diphosphate + CO2 <=> Quinolinate + 5-Phospho-alpha-D-ribose 1-diphosphate (R03348, EC 2.4.2.19). Catalysed by nicotinate-nucleotide pyrophosphorylase (carboxylating): nadC (IPV69_18980).
Step 4: Nicotinate D-ribonucleotide <=> Deamino-NAD+. ATP + Nicotinate D-ribonucleotide <=> Diphosphate + Deamino-NAD+ (R03005, EC 2.7.7.1, 2.7.7.18). Catalysed by nicotinate-nucleotide adenylyltransferase: nadD (IPV69_16240); HTH-type transcriptional regulator, transcriptional repressor of NAD biosynthesis genes: IPV69_21325.
Step 5: Deamino-NAD+ <=> NAD+. ATP + Deamino-NAD+ + L-Glutamine + H2O <=> AMP + Diphosphate + NAD+ + L-Glutamate (R00257, EC 6.3.5.1). Catalysed by NAD+ synthase (glutamine-hydrolysing): IPV69_21160.

Pantothenate biosynthesis, valine/L-aspartate => pantothenate (module M00119, complete in this genome):
Step 1: L-Valine <=> 3-Methyl-2-oxobutanoic acid. Reaction R01214 (IPV69_00455, ilvE), as in step 5 of module M00019.
Step 2: 3-Methyl-2-oxobutanoic acid <=> 2-Dehydropantoate. 5,10-Methylenetetrahydrofolate + 3-Methyl-2-oxobutanoic acid + H2O <=> Tetrahydrofolate + 2-Dehydropantoate (R01226, EC 2.1.2.11). Catalysed by 3-methyl-2-oxobutanoate hydroxymethyltransferase: panB (IPV69_10985).
Step 3: 2-Dehydropantoate <=> (R)-Pantoate. (R)-Pantoate + NADP+ <=> 2-Dehydropantoate + NADPH + H+ (R02472, EC 1.1.1.169). Catalysed by 2-dehydropantoate 2-reductase: IPV69_15745.
Step 4: New starting compound: L-Aspartate <=> beta-Alanine. L-Aspartate <=> beta-Alanine + CO2 (R00489, EC 4.1.1.11). Catalysed by aspartate 1-decarboxylase: IPV69_25410.
Step 5: (R)-Pantoate + beta-Alanine <=> Pantothenate. ATP + (R)-Pantoate + beta-Alanine <=> AMP + Diphosphate + Pantothenate (R02473, EC 6.3.2.1). Catalysed by pantoate--beta-alanine ligase: IPV69_25415.

Biotin biosynthesis, pimeloyl-ACP/CoA => biotin (module M00123, complete in this genome):
Step 1: Pimeloyl-[acyl-carrier protein] <=> 8-Amino-7-oxononanoate. Pimeloyl-[acyl-carrier protein] + L-Alanine <=> 8-Amino-7-oxononanoate + Acyl-carrier protein + CO2 (R10124, EC 2.3.1.47). Catalysed by 8-amino-7-oxononanoate synthase: IPV69_02255, IPV69_24445.
Step 2: New starting compound: Pimeloyl-CoA <=> 8-Amino-7-oxononanoate. Pimeloyl-CoA + L-Alanine <=> 8-Amino-7-oxononanoate + CoA + CO2 (R03210, EC 2.3.1.47). Catalysed by 8-amino-7-oxononanoate synthase: IPV69_02255, IPV69_24445.
Step 3: 8-Amino-7-oxononanoate <=> 7,8-Diaminononanoate. S-Adenosyl-L-methionine + 8-Amino-7-oxononanoate <=> S-Adenosyl-4-methylthio-2-oxobutanoate + 7,8-Diaminononanoate (R03231, EC 2.6.1.62). Catalysed by adenosylmethionine---8-amino-7-oxononanoate aminotransferase: bioA (IPV69_00350).
Step 4: 7,8-Diaminononanoate <=> Dethiobiotin. ATP + 7,8-Diaminononanoate + CO2 <=> ADP + Orthophosphate + Dethiobiotin (R03182, EC 6.3.3.3). Catalysed by dethiobiotin synthetase: bioD (IPV69_08240).
Step 5: Dethiobiotin <=> Biotin. Dethiobiotin + Sulfur donor + 2 S-Adenosyl-L-methionine + 2 e- + 2 H+ <=> Biotin + 2 L-Methionine + 2 5'-Deoxyadenosine (R01078, EC 2.8.1.6). Catalysed by biotin synthase: bioB (IPV69_02760).

Assimilatory sulfate reduction, sulfate => H2S (module M00176, complete in this genome):
Step 1: Sulfate <=> Adenylyl sulfate. ATP + Sulfate <=> Diphosphate + Adenylyl sulfate (R00529, EC 2.7.7.4). Catalysed by bifunctional enzyme CysN/CysC: cysN (IPV69_05075); sulfate adenylyltransferase subunit 2: cysD (IPV69_05070), cysD (IPV69_26760).
Step 2: Adenylyl sulfate <=> 3'-Phosphoadenylyl sulfate. ATP + Adenylyl sulfate <=> ADP + 3'-Phosphoadenylyl sulfate (R00509, EC 2.7.1.25). Catalysed by adenylylsulfate kinase: cysC (IPV69_25140); bifunctional enzyme CysN/CysC: cysN.
Step 3: 3'-Phosphoadenylyl sulfate <=> Sulfite. Thioredoxin + 3'-Phosphoadenylyl sulfate <=> Thioredoxin disulfide + Sulfite + Adenosine 3',5'-bisphosphate (R02021, EC 1.8.4.8). Catalysed by phosphoadenosine phosphosulfate reductase: IPV69_25125.
Step 4: Sulfite <=> Hydrogen sulfide. Hydrogen sulfide + 3 NADP+ + 3 H2O <=> Sulfite + 3 NADPH + 3 H+ (R00858, EC 1.8.1.2). Catalysed by sulfite reductase (NADPH) flavoprotein alpha-component: IPV69_25770. Alternatively: Hydrogen sulfide + 6 Oxidized ferredoxin + 3 H2O <=> Sulfite + 6 Reduced ferredoxin + 6 H+ (R00859, EC 1.8.7.1). Catalysed by sulfite reductase (ferredoxin): IPV69_25485.

Molybdenum cofactor biosynthesis, GTP => molybdenum cofactor (module M00880, complete in this genome):
Step 1: GTP <=> (8S)-3',8-Cyclo-7,8-dihydroguanosine 5'-triphosphate. GTP + S-Adenosyl-L-methionine + Reduced acceptor <=> (8S)-3',8-Cyclo-7,8-dihydroguanosine 5'-triphosphate + 5'-Deoxyadenosine + L-Methionine + Acceptor (R09394, EC 4.1.99.22). Catalysed by GTP 3',8-cyclase: moaA (IPV69_24945).
Step 2: (8S)-3',8-Cyclo-7,8-dihydroguanosine 5'-triphosphate <=> Precursor Z. (8S)-3',8-Cyclo-7,8-dihydroguanosine 5'-triphosphate + H2O <=> Precursor Z + Diphosphate (R11372, EC 4.6.1.17). Catalysed by cyclic pyranopterin monophosphate synthase: moaC (IPV69_16550).
Step 3: Precursor Z <=> Molybdopterin. Precursor Z + 2 Thiocarboxy-[sulfur-carrier protein] <=> Molybdopterin + 2 Sulfur-carrier protein (R09395, EC 2.8.1.12). Catalysed by molybdopterin synthase catalytic subunit: IPV69_00995.
Step 4: Molybdopterin <=> Adenylated molybdopterin. ATP + Molybdopterin <=> Diphosphate + Adenylated molybdopterin (R09726, EC 2.7.7.75). Catalysed by molybdopterin adenylyltransferase: IPV69_25925.
Step 5: Adenylated molybdopterin <=> Molybdoenzyme molybdenum cofactor. Adenylated molybdopterin + Molybdate <=> Molybdoenzyme molybdenum cofactor + AMP + H2O (R09735, EC 2.10.1.1). Catalysed by molybdopterin molybdotransferase: IPV69_16755.

GDP-D-Rha4N biosynthesis, Fru-6P => GDP-D-Rha4N (module M01006, complete in this genome):
Step 1: D-Fructose 6-phosphate <=> D-Mannose 6-phosphate. D-Mannose 6-phosphate <=> D-Fructose 6-phosphate (R00772, EC 5.3.1.8). Catalysed by mannose-6-phosphate isomerase: IPV69_18215.
Step 2: D-Mannose 6-phosphate <=> D-Mannose 1-phosphate (R01818, EC 5.4.2.8). Catalysed by phosphomannomutase: glmM (IPV69_24425), IPV69_26245.
Step 3: D-Mannose 1-phosphate <=> GDP-mannose. GTP + D-Mannose 1-phosphate <=> Diphosphate + GDP-mannose (R00885, EC 2.7.7.13). Catalysed by mannose-1-phosphate guanylyltransferase: IPV69_10375; mannose-1-phosphate guanylyltransferase: IPV69_18685.
Step 4: GDP-mannose <=> GDP-4-dehydro-6-deoxy-D-mannose. GDP-mannose <=> GDP-4-dehydro-6-deoxy-D-mannose + H2O (R00888, EC 4.2.1.47). Catalysed by GDPmannose 4,6-dehydratase: IPV69_04470, gmd (IPV69_17060).
Step 5: GDP-4-dehydro-6-deoxy-D-mannose <=> GDP-4-amino-4,6-dideoxy-alpha-D-mannose. GDP-4-amino-4,6-dideoxy-alpha-D-mannose + 2-Oxoglutarate <=> GDP-4-dehydro-6-deoxy-D-mannose + L-Glutamate (R10460, EC 2.6.1.102). Catalysed by perosamine synthetase: IPV69_15535.

Adenine ribonucleotide biosynthesis, IMP => ADP,ATP (module M00049, complete in this genome):
Step 1: IMP <=> N6-(1,2-Dicarboxyethyl)-AMP. GTP + IMP + L-Aspartate <=> GDP + Orthophosphate + N6-(1,2-Dicarboxyethyl)-AMP (R01135, EC 6.3.4.4). Catalysed by adenylosuccinate synthase: IPV69_05135.
Step 2: N6-(1,2-Dicarboxyethyl)-AMP <=> AMP. N6-(1,2-Dicarboxyethyl)-AMP <=> Fumarate + AMP (R01083, EC 4.3.2.2). Catalysed by adenylosuccinate lyase: IPV69_11895.
Step 3: AMP <=> ADP. ATP + AMP <=> 2 ADP (R00127, EC 2.7.4.3). Catalysed by adenylate kinase: IPV69_07020, IPV69_22140.
Step 4: ADP <=> ATP. ATP + NDP <=> ADP + Nucleoside triphosphate (R00331, EC 2.7.4.6). Catalysed by nucleoside-diphosphate kinase: ndk.

Glycine cleavage system (module M00621, complete in this genome):
Step 1: Glycine + Lipoylprotein <=> [Protein]-S8-aminomethyldihydrolipoyllysine + CO2 (R03425, EC 1.4.4.2). Catalysed by glycine cleavage system P protein (glycine dehydrogenase): gcvP (IPV69_19235).
Step 2: [Protein]-S8-aminomethyldihydrolipoyllysine + Tetrahydrofolate <=> Dihydrolipoylprotein + 5,10-Methylenetetrahydrofolate + Ammonia (R04125, EC 2.1.2.10). Catalysed by glycine cleavage system T protein (aminomethyltransferase): gcvT (IPV69_19225).
Step 3: Dihydrolipoylprotein <=> Lipoylprotein. Dihydrolipoylprotein + NAD+ <=> Lipoylprotein + NADH + H+ (R03815, EC 1.8.1.4). Catalysed by dihydrolipoyl dehydrogenase: lpdA.
Step 4: From the substrate of step 2: Glycine + Tetrahydrofolate <=> Ammonia + 5,10-Methylenetetrahydrofolate. Glycine + Tetrahydrofolate + NAD+ <=> 5,10-Methylenetetrahydrofolate + Ammonia + CO2 + NADH + H+ (R01221, EC 1.4.1.27). Catalysed by glycine cleavage system P protein (glycine dehydrogenase): gcvP; dihydrolipoyl dehydrogenase: lpdA; glycine cleavage system T protein (aminomethyltransferase): gcvT; glycine cleavage system H protein: gcvH (IPV69_19230), IPV69_20755.

Leucine biosynthesis, 2-oxoisovalerate => 2-oxoisocaproate (module M00432, complete in this genome):
Step 1: 3-Methyl-2-oxobutanoic acid + Acetyl-CoA <=> alpha-Isopropylmalate. alpha-Isopropylmalate + CoA <=> Acetyl-CoA + 3-Methyl-2-oxobutanoic acid + H2O (R01213, EC 2.3.3.13). Catalysed by 2-isopropylmalate synthase: IPV69_04940, IPV69_10460.
Step 2: alpha-Isopropylmalate => (2R,3S)-3-Isopropylmalate. alpha-Isopropylmalate <=> 2-Isopropylmaleate + H2O (R03968, EC 4.2.1.33). Catalysed by 3-isopropylmalate/(R)-2-methylmalate dehydratase large subunit: IPV69_17445; 3-isopropylmalate/(R)-2-methylmalate dehydratase small subunit: IPV69_12020. Then: (2R,3S)-3-Isopropylmalate <=> 2-Isopropylmaleate + H2O (R04001, EC 4.2.1.33). Catalysed by 3-isopropylmalate/(R)-2-methylmalate dehydratase large subunit: IPV69_17445; 3-isopropylmalate/(R)-2-methylmalate dehydratase small subunit: IPV69_12020.
Step 3: (2R,3S)-3-Isopropylmalate <=> 4-Methyl-2-oxopentanoate. (2R,3S)-3-Isopropylmalate + NAD+ <=> (2S)-2-Isopropyl-3-oxosuccinate + NADH + H+ (R04426, EC 1.1.1.85). Catalysed by 3-isopropylmalate dehydrogenase: IPV69_01765. Then: 4-Methyl-2-oxopentanoate + CO2 <=> (2S)-2-Isopropyl-3-oxosuccinate (R01652). Non-enzymatic.

Fatty acid biosynthesis, initiation (module M00082, complete in this genome):
Step 1: Acetyl-CoA <=> Malonyl-CoA. ATP + Acetyl-CoA + HCO3- <=> ADP + Orthophosphate + Malonyl-CoA (R00742, EC 6.4.1.2). Catalysed by acetyl-CoA carboxylase, biotin carboxylase subunit: accC (IPV69_24320); acetyl-CoA carboxylase carboxyl transferase subunit alpha: IPV69_08800; acetyl-CoA carboxylase carboxyl transferase subunit beta: IPV69_04360; acetyl-CoA carboxylase biotin carboxyl carrier protein: accB (IPV69_24325).
Step 2: Malonyl-CoA <=> Malonyl-[acyl-carrier protein]. Malonyl-CoA + Acyl-carrier protein <=> CoA + Malonyl-[acyl-carrier protein] (R01626, EC 2.3.1.39). Catalysed by [acyl-carrier-protein] S-malonyltransferase: fabD (IPV69_19120).
Step 3: From the substrate of step 1: Acetyl-CoA <=> Acetyl-[acyl-carrier protein]. Reaction R01624. No gene is listed for this step.
Step 4: Acetyl-[acyl-carrier protein] + Malonyl-[acyl-carrier protein] <=> Acetoacetyl-[acp]. Reaction R04355 (IPV69_02755, IPV69_06410, IPV69_10835, fabF, IPV69_22160, IPV69_22165), as in step 1 of module M00083.
- Alternative to steps 3-4: Acetyl-CoA + Malonyl-[acyl-carrier protein] <=> Acetoacetyl-[acp]. Acetyl-CoA + Malonyl-[acyl-carrier protein] <=> Acetoacetyl-[acp] + CoA + CO2 (R10707, EC 2.3.1.180). Catalysed by 3-oxoacyl-[acyl-carrier-protein] synthase III: IPV69_19115.

dTDP-L-Rha biosynthesis, Glc-1P => dTDP-L-Rha (module M00793, complete in this genome):
Step 1: D-Glucose 1-phosphate <=> dTDP-glucose. dTTP + D-Glucose 1-phosphate <=> Diphosphate + dTDP-glucose (R02328, EC 2.7.7.24). Catalysed by glucose-1-phosphate thymidylyltransferase: rfbA (IPV69_18925).
Step 2: dTDP-glucose <=> dTDP-4-oxo-6-deoxy-D-glucose. dTDP-glucose <=> dTDP-4-oxo-6-deoxy-D-glucose + H2O (R06513, EC 4.2.1.46). Catalysed by dTDP-glucose 4,6-dehydratase: IPV69_01240, rfbB (IPV69_18935), IPV69_24840.
Step 3: dTDP-4-oxo-6-deoxy-D-glucose <=> dTDP-4-dehydro-beta-L-rhamnose (R06514, EC 5.1.3.13). Catalysed by dTDP-4-dehydrorhamnose 3,5-epimerase: rfbC (IPV69_20385).
Step 4: dTDP-4-dehydro-beta-L-rhamnose <=> dTDP-L-rhamnose. dTDP-L-rhamnose + NADP+ <=> dTDP-4-dehydro-beta-L-rhamnose + NADPH + H+ (R02777, EC 1.1.1.133). Catalysed by dTDP-4-dehydrorhamnose reductase: rfbD (IPV69_18955).

Lipoic acid biosynthesis, plants and bacteria, octanoyl-ACP => dihydrolipoyl-E2/H (module M00881, complete in this genome):
Step 1: Octanoyl-[acp] <=> [Lipoyl-carrier protein E2]-N6-octanoyl-L-lysine. Octanoyl-[acp] + Lipoyl-carrier protein E2 <=> [Lipoyl-carrier protein E2]-N6-octanoyl-L-lysine + Acyl-carrier protein (R12427, EC 2.3.1.181). Catalysed by lipoyl(octanoyl) transferase: lipB (IPV69_01390).
Step 2: [Lipoyl-carrier protein E2]-N6-octanoyl-L-lysine <=> Enzyme N6-(dihydrolipoyl)lysine. [Lipoyl-carrier protein E2]-N6-octanoyl-L-lysine + [Fe-S] cluster scaffold protein carrying a [4Fe-4S]2+ cluster + 2 S-Adenosyl-L-methionine + 2 Reduced [2Fe-2S] ferredoxin + 8 H+ <=> Enzyme N6-(dihydrolipoyl)lysine + [Fe-S] cluster scaffold protein + 2 Hydrogen sulfide + 4 Fe2+ + 2 L-Methionine + 2 5'-Deoxyadenosine + 2 Oxidized [2Fe-2S] ferredoxin (R12423, EC 2.8.1.8). Catalysed by lipoyl synthase: lipA (IPV69_13780).
Step 3: From the substrate of step 1: Octanoyl-[acp] <=> [Glycine cleavage system H]-N6-octanoyl-L-lysine. Octanoyl-[acp] + Glycine cleavage system H <=> [Glycine cleavage system H]-N6-octanoyl-L-lysine + Acyl-carrier protein (R12428, EC 2.3.1.181). Catalysed by lipoyl(octanoyl) transferase: lipB.
Step 4: [Glycine cleavage system H]-N6-octanoyl-L-lysine <=> Dihydrolipoylprotein. [Glycine cleavage system H]-N6-octanoyl-L-lysine + [Fe-S] cluster scaffold protein carrying a [4Fe-4S]2+ cluster + 2 S-Adenosyl-L-methionine + 2 Reduced [2Fe-2S] ferredoxin + 8 H+ <=> Dihydrolipoylprotein + [Fe-S] cluster scaffold protein + 2 Hydrogen sulfide + 4 Fe2+ + 2 L-Methionine + 2 5'-Deoxyadenosine + 2 Oxidized [2Fe-2S] ferredoxin (R12424, EC 2.8.1.8). Catalysed by lipoyl synthase: lipA.

Serine biosynthesis, glycerate-3P => serine (module M00020, complete in this genome):
Step 1: 3-Phospho-D-glycerate <=> 3-Phosphonooxypyruvate. 3-Phospho-D-glycerate + NAD+ <=> 3-Phosphonooxypyruvate + NADH + H+ (R01513, EC 1.1.1.95). Catalysed by D-3-phosphoglycerate dehydrogenase / 2-oxoglutarate reductase: IPV69_04815, IPV69_15475.
Step 2: 3-Phosphonooxypyruvate <=> O-Phospho-L-serine. O-Phospho-L-serine + 2-Oxoglutarate <=> 3-Phosphonooxypyruvate + L-Glutamate (R04173, EC 2.6.1.52). Catalysed by phosphoserine aminotransferase: serC (IPV69_03405).
Step 3: O-Phospho-L-serine <=> L-Serine. O-Phospho-L-serine + H2O <=> L-Serine + Orthophosphate (R00582, EC 3.1.3.3). Catalysed by phosphoserine phosphatase: serB (IPV69_17105).

C10-C20 isoprenoid biosynthesis, bacteria (module M00364, complete in this genome):
Step 1: Dimethylallyl diphosphate + Isopentenyl diphosphate <=> Geranyl diphosphate. Dimethylallyl diphosphate + Isopentenyl diphosphate <=> Diphosphate + Geranyl diphosphate (R01658, EC 2.5.1.1). Catalysed by geranylgeranyl diphosphate synthase, type I: IPV69_12885; geranylgeranyl diphosphate synthase, type II: IPV69_22620.
Step 2: Geranyl diphosphate + Isopentenyl diphosphate <=> trans,trans-Farnesyl diphosphate. Geranyl diphosphate + Isopentenyl diphosphate <=> Diphosphate + trans,trans-Farnesyl diphosphate (R02003, EC 2.5.1.10). Catalysed by geranylgeranyl diphosphate synthase, type I: IPV69_12885; geranylgeranyl diphosphate synthase, type II: IPV69_22620.
Step 3: trans,trans-Farnesyl diphosphate + Isopentenyl diphosphate <=> Geranylgeranyl diphosphate. trans,trans-Farnesyl diphosphate + Isopentenyl diphosphate <=> Diphosphate + Geranylgeranyl diphosphate (R02061, EC 2.5.1.29). Catalysed by geranylgeranyl diphosphate synthase, type I: IPV69_12885; geranylgeranyl diphosphate synthase, type II: IPV69_22620.

Proline biosynthesis, glutamate => proline (module M00015, complete in this genome):
Step 1: L-Glutamate <=> L-Glutamyl 5-phosphate. ATP + L-Glutamate <=> ADP + L-Glutamyl 5-phosphate (R00239, EC 2.7.2.11). Catalysed by glutamate 5-kinase: proB (IPV69_15945).
Step 2: L-Glutamyl 5-phosphate <=> L-Glutamate 5-semialdehyde. L-Glutamate 5-semialdehyde + Orthophosphate + NADP+ <=> L-Glutamyl 5-phosphate + NADPH + H+ (R03313, EC 1.2.1.41). Catalysed by glutamate-5-semialdehyde dehydrogenase: IPV69_09885.
Step 3: L-Glutamate 5-semialdehyde <=> (S)-1-Pyrroline-5-carboxylate. L-Glutamate 5-semialdehyde <=> (S)-1-Pyrroline-5-carboxylate + H2O (R03314). Non-enzymatic.
Step 4: (S)-1-Pyrroline-5-carboxylate <=> L-Proline. L-Proline + NADP+ <=> (S)-1-Pyrroline-5-carboxylate + NADPH + H+ (R01251, EC 1.5.1.2). Catalysed by pyrroline-5-carboxylate reductase: IPV69_22320.

UDP-Glc biosynthesis, Glc => UDP-Glc (module M00549, complete in this genome):
Step 1: alpha-D-Glucose <=> alpha-D-Glucose 6-phosphate. ATP + alpha-D-Glucose <=> ADP + alpha-D-Glucose 6-phosphate (R01786, EC 2.7.1.2). Catalysed by glucokinase: glk (IPV69_10345); glucokinase: IPV69_03915, IPV69_25950.
Step 2: alpha-D-Glucose 6-phosphate <=> D-Glucose 1-phosphate. D-Glucose 1-phosphate <=> alpha-D-Glucose 6-phosphate (R00959, EC 5.4.2.2). Catalysed by phosphoglucomutase: pgm (IPV69_05025).
Step 3: D-Glucose 1-phosphate <=> UDP-glucose. UTP + D-Glucose 1-phosphate <=> Diphosphate + UDP-glucose (R00289, EC 2.7.7.9). Catalysed by UTP--glucose-1-phosphate uridylyltransferase: galU (IPV69_06520), IPV69_25010.

Phosphatidylcholine (PC) biosynthesis, PE => PC (module M00091, complete in this genome):
Step 1: Phosphatidylethanolamine <=> Phosphatidyl-N-methylethanolamine. S-Adenosyl-L-methionine + Phosphatidylethanolamine <=> S-Adenosyl-L-homocysteine + Phosphatidyl-N-methylethanolamine (R02056, EC 2.1.1.17). Catalysed by phosphatidylethanolamine/phosphatidyl-N-methylethanolamine N-methyltransferase: IPV69_05445, IPV69_10975.
Step 2: Phosphatidyl-N-methylethanolamine <=> Phosphatidyl-N-dimethylethanolamine. S-Adenosyl-L-methionine + Phosphatidyl-N-methylethanolamine <=> S-Adenosyl-L-homocysteine + Phosphatidyl-N-dimethylethanolamine (R03424, EC 2.1.1.71). Catalysed by phosphatidylethanolamine/phosphatidyl-N-methylethanolamine N-methyltransferase: IPV69_05445, IPV69_10975.
Step 3: Phosphatidyl-N-dimethylethanolamine <=> Phosphatidylcholine. S-Adenosyl-L-methionine + Phosphatidyl-N-dimethylethanolamine <=> S-Adenosyl-L-homocysteine + Phosphatidylcholine (R01320, EC 2.1.1.71). Catalysed by phosphatidylethanolamine/phosphatidyl-N-methylethanolamine N-methyltransferase: IPV69_05445, IPV69_10975.

Phosphatidylethanolamine (PE) biosynthesis, PA => PS => PE (module M00093, complete in this genome):
Step 1: Phosphatidate <=> CDP-diacylglycerol. CTP + Phosphatidate <=> Diphosphate + CDP-diacylglycerol (R01799, EC 2.7.7.41). Catalysed by phosphatidate cytidylyltransferase: IPV69_04955, IPV69_18690.
